One subsystem of Lactobacillus paracasei subsp. paracasei Lpp37 (Tjmoutinho/Lactobacillus), a genome-scale metabolic model of Lacticaseibacillus paracasei subsp. paracasei Lpp37: 11 reactions and 9 genes.
The model file names no subsystems; reactions are grouped by the subsystem or pathway that their identifiers have in BiGG, VMH, KEGG or MetaCyc, so a group may be only a fragment of its pathway.

1. ATP:L-glutamate 5-phosphotransferase, EC 2.7.2.11
   ATP + L-Glutamate <-> ADP + L-Glutamyl 5-phosphate  (cytosol)
   Genes: 1256210_._3_._peg_._289

2. L-glutamate-5-semialdehyde:NADP+ 5-oxidoreductase (phosphorylating), EC 1.2.1.41
   NADPH + H+ + L-Glutamyl 5-phosphate -> NADP + Phosphate + L-Glutamate5-semialdehyde  (cytosol)
   Genes: 1256210_._3_._peg_._288

3. L-glutamate 5-semialdehyde dehydratase (spontaneous)
   L-Glutamate5-semialdehyde -> H2O + H+ + 1-Pyrroline-5-carboxylate  (cytosol)

4. L-Proline:NADP+ 5-oxidoreductase, EC 1.5.1.2
   NADP + L-Proline <-> NADPH + 2 H+ + 1-Pyrroline-5-carboxylate  (cytosol)
   Genes: 1256210_._3_._peg_._410

5. L-Proline:NAD+ 5-oxidoreductase, EC 1.5.1.2
   NAD + L-Proline <-> NADH + 2 H+ + 1-Pyrroline-5-carboxylate  (cytosol)
   Genes: 1256210_._3_._peg_._410

6. gamma-glutamyl-gamma aminobutyric acid dehydrogenase, EC 1.2.1.-
   H2O + NADP + gamma-glutamyl-gamma-butyraldehyde -> NADPH + 2 H+ + gamma-Glutamyl-GABA  (cytosol)
   Genes: 1256210_._3_._peg_._1760

7. 4-aminobutanal:NAD+ 1-oxidoreductase, EC 1.2.1.-, 1.2.1.19, 1.2.1.3
   H2O + NAD + 4-Aminobutanal -> NADH + 2 H+ + GABA  (cytosol)
   Genes: 1256210_._3_._peg_._1760 or 1256210_._3_._peg_._2810

8. L-Arginine:4-aminobutanoate amidinotransferase, EC 2.1.4.1
   L-Arginine + GABA <-> Ornithine + 4-Guanidinobutanoate  (cytosol)
   Genes: 1256210_._3_._peg_._2251

9. L-ornithine carboxy-lyase (putrescine-forming), EC 4.1.1.17
   Ornithine + H+ -> CO2 + Putrescine  (cytosol)
   Genes: 1256210_._3_._peg_._2733 or 1256210_._3_._peg_._2866

10. L-ornithine ammonia-lyase (cyclizing; L-proline-forming), EC 4.3.1.12
   Ornithine <-> NH3 + L-Proline  (cytosol)
   Genes: 1256210_._3_._peg_._1978

11. rxn05126, EC 1.2.1.-
   H2O + NAD + gamma-glutamyl-gamma-butyraldehyde -> NADH + 2 H+ + gamma-Glutamyl-GABA  (cytosol)
   Genes: 1256210_._3_._peg_._1760

Genes: 1256210_._3_._peg_._289, 1256210_._3_._peg_._2733, 1256210_._3_._peg_._2866, 1256210_._3_._peg_._1760, 1256210_._3_._peg_._1978, 1256210_._3_._peg_._410, 1256210_._3_._peg_._2251, 1256210_._3_._peg_._2810, 1256210_._3_._peg_._288

Subsystem: Arginine and proline metabolism